A KEGG organism pathway
Organism: Streptomyces noursei NK660 (Prokaryotes > Bacteria > Actinomycetota > Streptomyces)
Derived from the reference map by orthology, which does not show that the pathway is active here.

## Reaction sequence 1 (genes listed for only part of it)
1) Sulfur-carrier protein => Adenylyl-[sulfur-carrier protein]. Reaction R07459. No gene is listed for this step.
2) Adenylyl-[sulfur-carrier protein] => Thiocarboxy-[sulfur-carrier protein]. Reaction R07461. No gene is listed for this step.
3) New starting compound: Glycine => Iminoglycine. Glycine + Oxygen <=> Iminoglycine + Hydrogen peroxide (R07463, EC 1.4.3.19). Catalysed by glycine oxidase: DC74_2590.
4) 1-Deoxy-D-xylulose 5-phosphate + Iminoglycine + Thiocarboxy-[sulfur-carrier protein] => 2-[(2R,5Z)-2-Carboxy-4-methylthiazol-5(2H)-ylidene]ethyl phosphate. 1-Deoxy-D-xylulose 5-phosphate + Iminoglycine + Thiocarboxy-[sulfur-carrier protein] <=> 2-[(2R,5Z)-2-Carboxy-4-methylthiazol-5(2H)-ylidene]ethyl phosphate + Sulfur-carrier protein + 2 H2O (R10247, EC 2.8.1.10). Catalysed by thiazole synthase: DC74_2592.
5) 2-[(2R,5Z)-2-Carboxy-4-methylthiazol-5(2H)-ylidene]ethyl phosphate => 2-(2-Carboxy-4-methylthiazol-5-yl)ethyl phosphate. Reaction R09977. No gene is listed for this step.
6) New starting compound: Aminoimidazole ribotide => 4-Amino-2-methyl-5-(phosphooxymethyl)pyrimidine. Aminoimidazole ribotide + S-Adenosyl-L-methionine <=> 4-Amino-2-methyl-5-(phosphooxymethyl)pyrimidine + 5'-Deoxyadenosine + L-Methionine + Formate + CO (R03472, EC 4.1.99.17). Catalysed by phosphomethylpyrimidine synthase: DC74_4268.
7) 4-Amino-2-methyl-5-(phosphooxymethyl)pyrimidine => 4-Amino-5-hydroxymethyl-2-methylpyrimidine diphosphate. ATP + 4-Amino-2-methyl-5-(phosphooxymethyl)pyrimidine <=> ADP + 4-Amino-5-hydroxymethyl-2-methylpyrimidine diphosphate (R04509, EC 2.7.4.7). Catalysed by hydroxymethylpyrimidine/phosphomethylpyrimidine kinase: DC74_5694.
8) 4-Amino-5-hydroxymethyl-2-methylpyrimidine diphosphate + 2-(2-Carboxy-4-methylthiazol-5-yl)ethyl phosphate => Thiamin monophosphate. 4-Amino-5-hydroxymethyl-2-methylpyrimidine diphosphate + 2-(2-Carboxy-4-methylthiazol-5-yl)ethyl phosphate <=> Thiamin monophosphate + Diphosphate + CO2 (R10712, EC 2.5.1.3). Catalysed by thiamine-phosphate pyrophosphorylase: DC74_2587.
9) Thiamin monophosphate => Thiamin diphosphate. ATP + Thiamin monophosphate <=> ADP + Thiamin diphosphate (R00617, EC 2.7.4.16). Catalysed by thiamine-monophosphate kinase: DC74_5693.

## Reaction sequence 2 (genes listed for only part of it)
1) 5-(2-Hydroxyethyl)-4-methylthiazole => 4-Methyl-5-(2-phosphooxyethyl)thiazole. Reaction R04448. No gene is listed for this step.
2) New starting compound: 4-Amino-5-hydroxymethyl-2-methylpyrimidine => 4-Amino-2-methyl-5-(phosphooxymethyl)pyrimidine. ATP + 4-Amino-5-hydroxymethyl-2-methylpyrimidine <=> ADP + 4-Amino-2-methyl-5-(phosphooxymethyl)pyrimidine (R03471, EC 2.7.1.49). Catalysed by hydroxymethylpyrimidine/phosphomethylpyrimidine kinase: DC74_5694.
3) 4-Amino-2-methyl-5-(phosphooxymethyl)pyrimidine => 4-Amino-5-hydroxymethyl-2-methylpyrimidine diphosphate. Reaction R04509 (DC74_5694), as in step 7 of reaction sequence 1.
4) 4-Amino-5-hydroxymethyl-2-methylpyrimidine diphosphate + 4-Methyl-5-(2-phosphooxyethyl)thiazole => Thiamin monophosphate. 4-Amino-5-hydroxymethyl-2-methylpyrimidine diphosphate + 4-Methyl-5-(2-phosphooxyethyl)thiazole <=> Diphosphate + Thiamin monophosphate (R03223, EC 2.5.1.3). Catalysed by thiamine-phosphate pyrophosphorylase: DC74_2587.

## Further reactions
  Thiamin monophosphate => Thiamine. Thiamin monophosphate + H2O <=> Thiamine + Orthophosphate (R02135, EC 3.1.3.1, 3.1.3.100). Catalysed by alkaline phosphatase: DC74_7805; ribosome biogenesis GTPase / thiamine phosphate phosphatase: DC74_5364, DC74_6349.
  Thiamin diphosphate => Thiamin monophosphate. Thiamin diphosphate + H2O <=> Thiamin monophosphate + Orthophosphate (R00615, EC 3.6.1.-). Catalysed by ribosome biogenesis GTPase / thiamine phosphate phosphatase: DC74_5364, DC74_6349.
  Thiamin diphosphate => Thiamin triphosphate. Thiamin diphosphate + ADP <=> Thiamin triphosphate + AMP (R11319, EC 2.7.4.3). Catalysed by adenylate kinase: DC74_3803.
  D-Glyceraldehyde 3-phosphate + Pyruvate => 1-Deoxy-D-xylulose 5-phosphate. Pyruvate + D-Glyceraldehyde 3-phosphate <=> 1-Deoxy-D-xylulose 5-phosphate + CO2 (R05636, EC 2.2.1.7). Catalysed by 1-deoxy-D-xylulose-5-phosphate synthase: DC74_6059.
  [Enzyme]-cysteine + L-Cysteine => [Enzyme]-S-sulfanylcysteine. [Enzyme]-cysteine + L-Cysteine <=> [Enzyme]-S-sulfanylcysteine + L-Alanine (R07460, EC 2.8.1.7). Catalysed by cysteine desulfurase: DC74_5609, DC74_2647.

This pathway is Thiamine metabolism - Streptomyces noursei NK660.
KEGG pathway salu00730
Class: Metabolism > Metabolism of cofactors and vitamins
